Glycolysis/gluconeogenesis in Escherichia coli KTE163
Subsystem of AGORA2 Escherichia coli KTE163, a genome-scale metabolic model of Escherichia coli KTE163, version 2.01. It holds 38 reactions and 69 genes.

1. 6-phospho-beta-glucosidase, EC 3.2.1.86
   H2O + Salicin 6-phosphate => 2-(Hydroxymethyl)phenol + D-Glucose 6-phosphate  (cytosol)
   Genes: WKG_RS15165 or WKG_RS03505 or WP_001363803.1 or WKG_RS07760 or WP_000078722.1 or WP_000012618.1 or WP_000110313.1
   MetaNetX MNXR68225

2. alpha-D-Glucose 6-phosphate ketol-isomerase, EC 5.3.1.9
   D-Glucose 6-phosphate <=> beta-D-glucose 6-phosphate  (cytosol)
   Genes: WKG_RS02015 or WP_000789985.1
   MetaNetX MNXR69084

3. beta-D-Glucose 6-phosphate ketol-isomerase, EC 5.3.1.9
   beta-D-glucose 6-phosphate <=> D-Fructose 6-phosphate  (cytosol)
   Genes: WKG_RS02015 or WP_000789985.1
   MetaNetX MNXR82946

4. Phosphofructokinase, EC 2.7.1.11
   ATP + D-Fructose 6-phosphate => ADP + D-Fructose 1,6-bisphosphate + H+  (cytosol)
   Genes: 1169396.3.2013_23.peg or 1169396.3.4338_22.peg
   MetaNetX MNXR102507

5. Fructose-Bisphosphate Aldolase, EC 4.1.2.13
   D-Fructose 1,6-bisphosphate <=> Dihydroxyacetone phosphate + Glyceraldehyde 3-phosphate  (cytosol)
   Genes: 1169396.3.2450_4.peg or 1169396.3.3273_5.peg
   Rhea 14732; KEGG R01068; MetaNetX MNXR99459

6. Triose-Phosphate Isomerase, EC 5.3.1.1
   Dihydroxyacetone phosphate <=> Glyceraldehyde 3-phosphate  (cytosol)
   Genes: 1169396.3.4342_45.peg
   KEGG R01015; MetaNetX MNXR104918

7. Glyceraldehyde-3-Phosphate Dehydrogenase, EC 1.2.1.12, 1.2.1.59
   Glyceraldehyde 3-phosphate + NAD+ + phosphate <=> 3-Phospho-D-glyceroyl phosphate + H+ + NADH  (cytosol)
   Genes: 1169396.3.1582_11.peg
   Rhea 10303; KEGG R01061; MetaNetX MNXR100040

8. Acylphosphatase, EC 3.6.1.7
   3-Phospho-D-glyceroyl phosphate + H2O => 3-Phospho-D-glycerate + H+ + phosphate  (cytosol)
   Genes: WKG_RS18010
   KEGG R01515; MetaNetX MNXR95410

9. Phosphoglycerate Kinase, EC 2.7.2.3
   3-Phospho-D-glycerate + ATP <=> 3-Phospho-D-glyceroyl phosphate + ADP  (cytosol)
   Genes: 1169396.3.3274_30.peg
   Rhea 14804; KEGG R01512; MetaNetX MNXR102538

10. Diphosphoglyceromutase, EC 5.4.2.4
   3-Phospho-D-glyceroyl phosphate <=> 2,3-bisphosphonato-D-glycerate(5-) + H+  (cytosol)
   Genes: WKG_RS11885 or WKG_RS11915 or WKG_RS11800
   MetaNetX MNXR97765

11. Phosphoglycerate Mutase, EC 5.4.2.1, 5.4.2.11, 5.4.2.12
   D-Glycerate 2-phosphate <=> 3-Phospho-D-glycerate  (cytosol)
   Genes: 1169396.3.28_33.peg or 1169396.3.4015_34.peg or 1169396.3.874_33.peg
   Rhea 15904; KEGG R01518; MetaNetX MNXR102547

12. Fructose-Bisphosphatase, EC 3.1.3.11
   D-Fructose 1,6-bisphosphate + H2O => D-Fructose 6-phosphate + phosphate  (cytosol)
   Genes: 1169396.3.3283_10.peg or 1169396.3.4348_10.peg or 1169396.3.4674_8.peg
   MetaNetX MNXR99465

13. Glucose-6-Phosphate Isomerase, EC 5.3.1.9
   D-Glucose 6-phosphate <=> D-Fructose 6-phosphate  (cytosol)
   Genes: 1169396.3.4455_27.peg
   MetaNetX MNXR102535

14. phosphoglucomutase, EC 5.4.2.2
   beta D-Glucose 1-phosphate <=> beta-D-glucose 6-phosphate  (cytosol)
   Genes: (WP_000775800.1 or WKG_RS16310) or (WP_000775800.1 or WKG_RS16310)
   MetaNetX MNXR6562

15. Phosphoglucomutase, EC 5.4.2.2, 5.4.2.5, 5.4.2.8
   D-Glucose 1-phosphate <=> D-Glucose 6-phosphate  (cytosol)
   Genes: (WP_000974363.1 or WKG_RS19385) or (WKG_RS16310 or WP_000775800.1)
   KEGG R08639; MetaNetX MNXR102548

16. Salicin 6 phosphate glucohydrolase, EC 3.2.1.86
   H2O + Salicin 6-phosphate => 2-(Hydroxymethyl)phenol + beta-D-glucose 6-phosphate  (cytosol)
   Genes: WKG_RS08765 or (WKG_RS15165 or WKG_RS03505 or WP_001363803.1 or WP_000078722.1 or WKG_RS07760 or WP_000012618.1 or WP_000110313.1) or (WP_000012618.1 or WP_000110313.1 or WKG_RS15165 or WKG_RS03505 or WP_001363803.1 or WKG_RS07760 or WP_000078722.1)
   MetaNetX MNXR54928

17. Arbutin 6-phosphate glucohydrolase, EC 3.2.1.86
   Arbutin 6-phosphate + H2O => D-Glucose 6-phosphate + Hydroquinone  (cytosol)
   Genes: WP_000012618.1 or WP_000110313.1 or WP_001363803.1 or WKG_RS03505 or WP_000078722.1 or WKG_RS07760 or WKG_RS15165
   MetaNetX MNXR80352

18. Arbutin 6-phosphate glucohydrolase, EC 3.2.1.86
   Arbutin 6-phosphate + H2O => beta-D-glucose 6-phosphate + Hydroquinone  (cytosol)
   Genes: WKG_RS08765 or (WP_000110313.1 or WP_000012618.1 or WKG_RS15165 or WP_000078722.1 or WKG_RS07760 or WP_001363803.1 or WKG_RS03505) or (WP_000078722.1 or WKG_RS07760 or WP_001363803.1 or WKG_RS03505 or WKG_RS15165 or WP_000110313.1 or WP_000012618.1)
   MetaNetX MNXR79708

19. alpha-D-Hexose 1-phosphate 1,6-phosphomutase
   alpha-D-Hexose 1-phosphate <=> alpha-D-Hexose 6-phosphate  (cytosol)
   Genes: WP_000775800.1 or WKG_RS16310

20. alcohol dehydrogenase (ethanol), EC 1.1.1.1, 1.1.1.71
   Ethanol + NAD+ <=> Acetaldehyde + H+ + NADH  (cytosol)
   Genes: (WKG_RS21635 or WP_000737352.1 or WKG_RS04275 or WKG_RS16695 or WKG_RS15450 or WP_000855625.1 or WKG_RS00815) or (WKG_RS00815 or WP_000855625.1 or WKG_RS04275 or WKG_RS16695 or WKG_RS15450 or WKG_RS21635 or WP_000737352.1)
   Rhea 25293; KEGG R00754; MetaNetX MNXR95725

21. Aldehyde Dehydrogenase (Acetaldehyde, NAD), EC 1.2.1.3, 1.2.1.5
   Acetaldehyde + H2O + NAD+ => Acetate + 2 H+ + NADH  (cytosol)
   Genes: WP_000115944.1 or WP_000183978.1 or WP_000153502.1 or WP_001075711.1
   Rhea 25297; KEGG R00710; MetaNetX MNXR95749

22. Acetyl Coenzyme A Synthetase, EC 6.2.1.1
   Acetate + ATP + CoA => Acetyl-CoA + AMP + Diphosphate  (cytosol)
   Genes: WP_000078239.1 or WKG_RS01785
   Rhea 23179; KEGG R00235; MetaNetX MNXR95413

23. pyruvate dehydrogenase (dihydrolipoamide) reversible, EC 2.3.1.12
   S-Acetyldihydrolipoamide + CoA <=> Acetyl-CoA + dihydrolipoamide  (cytosol)
   Genes: WKG_RS22480
   MetaNetX MNXR55828

24. pyruvate dehydrogenase (dihydrolipoamide dehydrogenase), EC 1.8.1.4
   dihydrolipoamide + NAD+ => H+ + lipoamide + NADH  (cytosol)
   Genes: WKG_RS22475 or WKG_RS22475 or WKG_RS21730
   MetaNetX MNXR55548

25. aldehyde dehydrogenase D glyceraldehyde NAD
   D-Glyceraldehyde + H2O + NAD+ => D-glycerate + 2 H+ + NADH  (cytosol)
   Genes: WP_000115944.1 or WP_000183978.1 or WP_001075711.1 or WP_000153502.1

26. 6-phospho-beta-glucosidase, EC 3.2.1.86
   6-Phospho-beta-D-glucosyl-(1,4)-D-glucose + H2O => D-Glucose 6-phosphate + D-glucose  (cytosol)
   Genes: (WKG_RS15165 or WP_000078722.1 or WKG_RS07760 or WKG_RS03505 or WP_001363803.1 or WP_000110313.1 or WP_000012618.1) or (WP_000078722.1 or WKG_RS07760 or WP_001363803.1 or WKG_RS03505 or WKG_RS15165 or WP_000110313.1 or WP_000012618.1)
   MetaNetX MNXR93692

27. aldose 1-epimerase (glucose), reversible, EC 5.1.3.3
   beta D-glucose <=> D-glucose  (cytosol)
   Genes: (WKG_RS19080 or WP_001167553.1) or WKG_RS19065
   MetaNetX MNXR93728

28. Hexokinase (D-Glucose:ATP), EC 2.7.1.1, 2.7.1.2
   ATP + D-glucose => ADP + D-Glucose 6-phosphate + H+  (cytosol)
   Genes: WKG_RS10215 or WP_000170352.1
   Rhea 17828; KEGG R00299; MetaNetX MNXR100612

29. Enolase, EC 4.2.1.11
   D-Glycerate 2-phosphate <=> H2O + Phosphoenolpyruvate  (cytosol)
   Genes: 1169396.3.3108_3.peg
   Rhea 10167; KEGG R00658; MetaNetX MNXR97932

30. Pyruvate Kinase, EC 2.7.1.40
   ADP + H+ + Phosphoenolpyruvate => ATP + Pyruvate  (cytosol)
   Genes: 1169396.3.1966_36.peg or 1169396.3.2151_36.peg
   Rhea 18160; KEGG R00200; MetaNetX MNXR103371

31. L-Lactate Dehydrogenase, EC 1.1.1.27
   L-lactate + NAD+ <=> H+ + NADH + Pyruvate  (cytosol)
   Genes: WKG_RS04180 or WKG_RS04180
   Rhea 23447; KEGG R00703; MetaNetX MNXR101040

32. phosphoenolpyruvate synthase, EC 2.7.9.2
   ATP + H2O + Pyruvate => AMP + 2 H+ + Phosphoenolpyruvate + phosphate  (cytosol)
   Genes: WKG_RS13710 or WP_000069375.1
   MetaNetX MNXR4414

33. fructose-1-phosphate kinase, EC 2.7.1.56
   ATP + D-Fructose 1-phosphate => ADP + D-Fructose 1,6-bisphosphate + H+  (cytosol)
   Genes: ((WP_000091263.1 or WKG_RS11225) and unknown gene) or (WP_000053415.1 or WKG_RS19075)
   MetaNetX MNXR2301

34. Glucose-1-phosphatase, irreversible
   D-Glucose 1-phosphate + H2O => D-glucose + phosphate  (cytosol)
   Genes: WKG_RS17845

35. glucose-1-phosphate adenylyltransferase, EC 2.7.7.27
   ATP + D-Glucose 1-phosphate + H+ => ADP alpha-D-glucoside(2-) + Diphosphate  (cytosol)
   Genes: (WP_000253975.1 or WKG_RS05055) and unknown gene
   MetaNetX MNXR33815

36. ATPD-glucose 6-phosphotransferase, EC 2.7.1.1
   ATP + beta D-glucose => ADP + beta-D-glucose 6-phosphate + H+  (cytosol)
   Genes: WP_000170352.1 or WKG_RS10215
   MetaNetX MNXR5673

37. 3-Phospho-D-erythronate hydro-lyase
   3-Phospho-D-erythronate <=> H2O + Phosphoenol-4-deoxy-3-tetrulosonate  (cytosol)
   Genes: WKG_RS10770 or WP_001255632.1

38. Phosphofructokinase, EC 2.7.1.11
   ATP + D-Tagatose 6-phosphate => ADP + H+ + D-Tagatose 1,6-biphosphate  (cytosol)
   Genes: ((WKG_RS11225 or WP_000091263.1) and unknown gene) or WKG_RS02575 or (WKG_RS19075 or WP_000053415.1)
   MetaNetX MNXR4173